One subsystem of Stanieria-Cyanosphaera (paromita98/RECONSTRUCTION-OF-GENOME-SCALE-METABOLIC-MODEL), a genome-scale metabolic model of Stanieria cyanosphaera: 13 reactions.

- H2O + H+ + Adenosine => NH3 + Inosine in the cytosol. Adenosine aminohydrolase (EC 3.5.4.4), no gene assigned.
- Phosphate + Inosine <=> Ribose 1-phosphate + HYXN in the cytosol. inosine:phosphate alpha-D-ribosyltransferase (EC 2.4.2.1), no gene assigned.
- Phosphate + Deoxyinosine <=> HYXN + deoxyribose-1-phosphate in the cytosol. Deoxyinosine:orthophosphate ribosyltransferase (EC 2.4.2.1), no gene assigned.
- Phosphate + Deoxyguanosine <=> Guanine + deoxyribose-1-phosphate in the cytosol. Deoxyguanosine:orthophosphate ribosyltransferase (EC 2.4.2.1), no gene assigned.
- Phosphate + Guanosine <=> Ribose 1-phosphate + Guanine in the cytosol. guanosine:phosphate alpha-D-ribosyltransferase (EC 2.4.2.1), no gene assigned.
- Phosphate + Adenosine <=> Adenine + Ribose 1-phosphate in the cytosol. Adenosine:phosphate alpha-D-ribosyltransferase (EC 2.4.2.1), no gene assigned.
- Phosphate + Deoxyadenosine <=> Adenine + deoxyribose-1-phosphate in the cytosol. Deoxyadenosine:orthophosphate ribosyltransferase (EC 2.4.2.1), no gene assigned.
- Phosphate + Deoxyuridine <=> Uracil + deoxyribose-1-phosphate in the cytosol. deoxyuridine:orthophosphate 2-deoxy-D-ribosyltransferase (EC 2.4.2.1), no gene assigned.
- Phosphate + Nebularine <=> Ribose 1-phosphate + Purine in the cytosol. purine-nucleoside:phosphate ribosyltransferase (EC 2.4.2.1), no gene assigned.
- Phosphate + N-Ribosylnicotinamide => H+ + Ribose 1-phosphate + Nicotinamide in the cytosol. N-Ribosylnicotinamide:orthophosphate ribosyltransferase (EC 2.4.2.1), no gene assigned.
- Phosphate + Nicotinate D-ribonucleoside => H+ + Ribose 1-phosphate + Niacin in the cytosol. Nicotinate D-ribonucleoside:orthophosphate ribosyltransferase (EC 2.4.2.1), no gene assigned.
- Phosphate + Xanthosine => Ribose 1-phosphate + XAN in the cytosol. Xanthosine:orthophosphate ribosyltransferase (EC 2.4.2.1), no gene assigned.
- H2O + H+ + Deoxyadenosine => NH3 + Deoxyinosine in the cytosol. Deoxyadenosine aminohydrolase (EC 3.5.4.4), no gene assigned.

Subsystem: purine deoxyribonucleosides degradation I